faecalibacterium_taiwanense (brovolia/bacmodel): UMP biosynthesis I
Organism: Faecalibacterium taiwanense
8 reactions and 7 genes.

- H2O + 2 ATP + L-Glutamine + H2CO3 => Phosphate + 2 H+ + 2 ADP + L-Glutamate + Carbamoylphosphate in the cytosol. hydrogen-carbonate:L-glutamine amido-ligase (ADP-forming, carbamate-phosphorylating) (EC 6.3.5.5), encoded by scaffold8_size144476_6 and scaffold8_size144476_7.
- Carbamoylphosphate + L-Aspartate <=> Phosphate + H+ + N-Carbamoyl-L-aspartate in the cytosol. Carbamoyl-phosphate:L-aspartate carbamoyltransferase (EC 2.1.3.2), encoded by scaffold1_size448814_374 or scaffold2_size492260_391.
- H2O + S-Dihydroorotate <=> H+ + N-Carbamoyl-L-aspartate in the cytosol. (S)-Dihydroorotate amidohydrolase (EC 3.5.2.3), encoded by scaffold8_size144476_12.
- 2 ATP + NH3 + H2CO3 => Phosphate + 2 H+ + 2 ADP + Carbamoylphosphate in the cytosol. rxn07456 (EC 6.3.5.5), encoded by scaffold8_size144476_6 and scaffold8_size144476_7.
- S-Dihydroorotate + Ubiquinone-8 => Orotate + Ubiquinol-8 in the cytosol. (S)-dihydroorotate:quinone oxidoreductase (EC 1.3.98.1), no gene assigned.
- PRPP + Orotate => PPi + H+ + Orotidylic acid in the cytosol. Orotidine-5'-phosphate:diphosphate phospho-alpha-D-ribosyl-transferase (EC 2.4.2.10), encoded by scaffold8_size144476_8.
- H+ + Orotidylic acid => CO2 + UMP in the cytosol. orotidine-5'-phosphate carboxy-lyase (UMP-forming) (EC 4.1.1.23), encoded by scaffold8_size144476_11.
- PRPP + 5-FU => PPi + 5-Fluorouridine monophosphate in the cytosol. 5-fluorouridine monophosphate:diphosphate phospho-alpha-D-ribosyl-transferase (EC 2.4.2.10), encoded by scaffold8_size144476_8.